Reactions with no subsystem in Escherichia coli (genome 562.28149) (part 3 of 4)
Subsystem of BiGGr 562_28149, a genome-scale metabolic model of Escherichia coli (genome 562.28149). It holds 578 reactions and 252 genes.

reaction | equation | compartment | EC | gene rule | PMID
__Ecoli_panGEMs__O16GALFT: Galactofuranosyltransferase (LPS O16 antigen biosynthesis) | Glucosyl-O-acetyl-rhamanosyl-N-acetylglucosamyl-undecaprenyl diphosphate + UDP-alpha-D-galactofuranose(2-) -> Galactofuranosyl-glucosyl-O-acetyl-rhamanosyl-N-acetylglucosamyl-undecaprenyl diphosphate + hydron + UDP(3-) | cytosol | - | GAP | -
__Ecoli_panGEMs__O16GLCT2: Glucosyltransferase II (LPS O16 antigen biosynthesis) | Galactofuranosyl-glucosyl-O-acetyl-rhamanosyl-N-acetylglucosamyl-undecaprenyl diphosphate + UDP-alpha-D-glucose(2-) -> hydron + O16 antigen undecaprenyl diphosphate + UDP(3-) | cytosol | - | - | -
__Ecoli_panGEMs__PUACGAMS: Poly-?-1,6-N-acetyl-D-glucosamine synthase | Poly-?-1,6-N-acetyl-D-glucosamine + UDP(3-) <-> UDP-N-acetyl-alpha-D-glucosamine(2-) | cytosol | - | NDOHLCFO_03226 and NDOHLCFO_03227 | -
__Ecoli_panGEMs__APH140: Acylphosphatase (C14:0) | H2O + Tetradecanoyl-phosphate (n-C14:0) -> 2 hydron + phosphate + tetradecanoate | cytosol | - | NDOHLCFO_03185 | -
__Ecoli_panGEMs__2AGPEAT140: 2-acyl-glycerophospho-ethanolamine acyltransferase (n-C14:0) | PE(0:0/14:0) + ATP(4-) + tetradecanoate -> adenosine 5'-monophosphate(2-) + Phosphatidylethanolamine (ditetradecanoyl, n-C14:0) + diphosphate(3-) | cytosol | - | NDOHLCFO_00439 | -
__Ecoli_panGEMs__2AGPGAT140: 2-acyl-glycerophospho-glycerol acyltransferase (n-C14:0) | 2-Acyl-sn-glycero-3-phosphoglycerol (n-C14:0) + ATP(4-) + tetradecanoate -> adenosine 5'-monophosphate(2-) + Phosphatidylglycerol (ditetradecanoyl, n-C14:0) + diphosphate(3-) | cytosol | - | NDOHLCFO_00439 | -
__Ecoli_panGEMs__LPLIPAL2ATG140: Lysophospholipase L2 (acyltransferase, 2-acyl-glycerophosphoglycerol, n-C14:0) | 2-Acyl-sn-glycero-3-phosphoglycerol (n-C14:0) + Phosphatidylglycerol (ditetradecanoyl, n-C14:0) -> Acyl phosphatidylglycerol (n-C14:0) + sn-glycero-3-phosphoglycerol(1-) | cytosol | - | NDOHLCFO_01486 | -
__Ecoli_panGEMs__LPLIPAL2ATE140: Lysophospholipase L2 (acyltransferase, 2-acyl-glycerophosphoethanolamine, n-C14:0) | PE(0:0/14:0) + Phosphatidylglycerol (ditetradecanoyl, n-C14:0) -> Acyl phosphatidylglycerol (n-C14:0) + glycerophosphatidylethanolamine | cytosol | - | NDOHLCFO_01486 | -
__Ecoli_panGEMs__SCYSDS: SUF Cysteine desulfuration | L-cysteine zwitterion + SufSE sulfur acceptor complex -> L-alanine + SufSE with bound sulfur | cytosol | - | NDOHLCFO_03680 and NDOHLCFO_03681 | -
__Ecoli_panGEMs__FECRMR1: Ferrichrome reductase | FADH2(2-) + 2 Ferrichrome -> FAD + 2 iron(2+) + 2 Ferrichrome minus Fe(III) + 2 hydron | cytosol | - | - | -
__Ecoli_panGEMs__ARBTNR1: Aerobactin reductase | 2 Aerobactin + FADH2(2-) -> 2 aerobactinate(3-) + FAD + 2 iron(2+) + 2 hydron | cytosol | - | - | -
__Ecoli_panGEMs__FEOXAMR1: Ferroxamine reductase | FADH2(2-) + 2 Generic ferrioxamine-Fe-III -> FAD + 2 iron(2+) + 2 Ferroxamine minus Fe(3) + 2 hydron | cytosol | - | NDOHLCFO_02079 | -
__Ecoli_panGEMs__FE3HOXR1: Fe(III)hydroxamate reductase | FADH2(2-) + 2 Fe(III)hydroxamate -> FAD + 2 iron(2+) + 2 Fe(III)hydoxamate, unloaded + 2 hydron | cytosol | - | - | -
__Ecoli_panGEMs__CPGNR1: Coprogen(Fe(III)) reductase | 2 Coprogen + FADH2(2-) -> 2 Coprogen unloaded (no Fe(III)) + FAD + 2 iron(2+) + 2 hydron | cytosol | - | - | -
__Ecoli_panGEMs__ACOAD7f: Acyl-CoA dehydrogenase (hexadecanoyl-CoA) | FAD + palmitoyl-CoA(4-) <-> FADH2(2-) + (E)-hexadec-2-enoyl-CoA(4-) | cytosol | - | NDOHLCFO_02343 | -
__Ecoli_panGEMs__ACOAD8f: Acyl-CoA dehydrogenase (octadecanoyl-CoA) | FAD + stearoyl-CoA(4-) <-> FADH2(2-) + trans-2-octadecenoyl-CoA(4-) | cytosol | - | NDOHLCFO_02343 | -
__Ecoli_panGEMs__ACOAD5f: Acyl-CoA dehydrogenase (dodecanoyl-CoA) | lauroyl-CoA(4-) + FAD <-> trans-dodec-2-enoyl-CoA(4-) + FADH2(2-) | cytosol | - | NDOHLCFO_02343 | -
__Ecoli_panGEMs__ACOAD3f: Acyl-CoA dehydrogenase (octanoyl-CoA) | FAD + octanoyl-CoA(4-) <-> FADH2(2-) + trans-oct-2-enoyl-CoA(4-) | cytosol | - | NDOHLCFO_02343 | -
__Ecoli_panGEMs__ACOAD2f: Acyl-CoA dehydrogenase (hexanoyl-CoA) | FAD + hexanoyl-CoA(4-) <-> FADH2(2-) + trans-hex-2-enoyl-CoA(4-) | cytosol | - | NDOHLCFO_02343 | -
__Ecoli_panGEMs__ACOAD4f: Acyl-CoA dehydrogenase (decanoyl-CoA) | decanoyl-CoA(4-) + FAD <-> trans-dec-2-enoyl-CoA(4-) + FADH2(2-) | cytosol | - | NDOHLCFO_02343 | -
__Ecoli_panGEMs__ACOAD6f: Acyl-CoA dehydrogenase (tetradecanoyl-CoA) | FAD + myristoyl-CoA(4-) <-> FADH2(2-) + trans-tetradec-2-enoyl-CoA(4-) | cytosol | - | NDOHLCFO_02343 | -
__Ecoli_panGEMs__ACOAD1fr: Acyl-CoA dehydrogenase (butanoyl-CoA) | crotonoyl-CoA(4-) + FADH2(2-) -> butyryl-CoA(4-) + FAD | cytosol | - | NDOHLCFO_03663 | -
__Ecoli_panGEMs__ACOAD1fr:2: Acyl-CoA dehydrogenase (butanoyl-CoA) | butyryl-CoA(4-) + FAD -> crotonoyl-CoA(4-) + FADH2(2-) | cytosol | - | NDOHLCFO_02343 | -
__Ecoli_panGEMs__APH180: Acylphosphatase (C18:0) | H2O + Octadecanoyl-phosphate (n-C18:0) -> 2 hydron + octadecanoate + phosphate | cytosol | - | NDOHLCFO_03185 | -
__Ecoli_panGEMs__2AGPGAT180: 2-acyl-glycerophospho-glycerol acyltransferase (n-C18:0) | 2-Acyl-sn-glycero-3-phosphoglycerol (n-C18:0) + ATP(4-) + octadecanoate -> adenosine 5'-monophosphate(2-) + Phosphatidylglycerol (dioctadecanoyl, n-C18:0) + diphosphate(3-) | cytosol | - | NDOHLCFO_00439 | -
__Ecoli_panGEMs__PGSA141: Phosphatidylglycerol synthase (n-C14:1) | CDP-1,2-ditetradec-7-enoylglycerol + sn-glycerol 3-phosphate(2-) -> cytidine 5'-monophosphate(2-) + hydron + Phosphatidylglycerophosphate (ditetradec-7-enoyl, n-C14:1) | cytosol | - | NDOHLCFO_03445 | -
__Ecoli_panGEMs__PGPP141: Phosphatidylglycerol phosphate phosphatase (n-C14:1) | H2O + Phosphatidylglycerophosphate (ditetradec-7-enoyl, n-C14:1) -> Phosphatidylglycerol (ditetradec-7-enoyl, n-C14:1) + phosphate | cytosol | - | NDOHLCFO_02612 or NDOHLCFO_04072 | -
__Ecoli_panGEMs__PSSA141: Phosphatidylserine syntase (n-C14:1) | CDP-1,2-ditetradec-7-enoylglycerol + L-serine -> cytidine 5'-monophosphate(2-) + hydron + Phosphatidylserine (ditetradec-7-enoyl, n-C14:1) | cytosol | - | NDOHLCFO_00208 | -
__Ecoli_panGEMs__PSSA180: Phosphatidylserine syntase (n-C18:0) | CDP-1,2-dioctadecanoylglycerol + L-serine -> cytidine 5'-monophosphate(2-) + hydron + Phosphatidylserine (dioctadecanoyl, n-C18:0) | cytosol | - | NDOHLCFO_00208 | -
__Ecoli_panGEMs__CDAPPA180: CDP-Diacylglycerol pyrophostatase (n-C18:0) | CDP-1,2-dioctadecanoylglycerol + H2O -> cytidine 5'-monophosphate(2-) + 2 hydron + 1,2-dioctadecanoyl-sn-glycerol 3-phosphate | cytosol | - | NDOHLCFO_01581 | -
__Ecoli_panGEMs__PAPA180: Phosphatidate phosphatase (n-C18:0) | H2O + 1,2-dioctadecanoyl-sn-glycerol 3-phosphate -> 1,2-dioctadecanoyl-sn-glycerol + phosphate | cytosol | - | NDOHLCFO_04072 | -
__Ecoli_panGEMs__DAGK180: Diacylglycerol kinase (n-C18:0) | 1,2-dioctadecanoyl-sn-glycerol + ATP(4-) -> ADP(3-) + hydron + 1,2-dioctadecanoyl-sn-glycerol 3-phosphate | cytosol | - | NDOHLCFO_01709 | -
__Ecoli_panGEMs__CDAPPA140: CDP-Diacylglycerol pyrophostatase (n-C14:0) | CDP-1,2-ditetradecanoylglycerol + H2O -> cytidine 5'-monophosphate(2-) + 2 hydron + 1,2-dimyrsitoylphosphatidate(2-) | cytosol | - | NDOHLCFO_01581 | -
__Ecoli_panGEMs__PGSA140: Phosphatidylglycerol synthase (n-C14:0) | CDP-1,2-ditetradecanoylglycerol + sn-glycerol 3-phosphate(2-) -> cytidine 5'-monophosphate(2-) + hydron + Phosphatidylglycerophosphate (ditetradecanoyl, n-C14:0) | cytosol | - | NDOHLCFO_03445 | -
__Ecoli_panGEMs__PGPP140: Phosphatidylglycerol phosphate phosphatase (n-C14:0) | H2O + Phosphatidylglycerophosphate (ditetradecanoyl, n-C14:0) -> Phosphatidylglycerol (ditetradecanoyl, n-C14:0) + phosphate | cytosol | - | NDOHLCFO_02612 or NDOHLCFO_04072 | -
__Ecoli_panGEMs__LPADSS: Lipid A disaccaride synthase | lipid X(2-) + UDP-2,3-bis(3-hydroxytetradecanoyl)glucosamine -> hydron + 2,3,2',3'-tetrakis(3-hydroxytetradecanoyl)-alpha-D-glucosaminyl-1,6-beta-D-glucosamine 1-phosphate(2-) + UDP(3-) | cytosol | - | NDOHLCFO_02290 | -
__Ecoli_panGEMs__3HAD140: 3-hydroxyacyl-[acyl-carrier-protein] dehydratase (n-C14:0) | (R)-3-Hydroxytetradecanoyl-[acyl-carrier protein] -> H2O + Trans-Tetradec-2-enoyl-[acyl-carrier protein] | cytosol | - | NDOHLCFO_03171 or NDOHLCFO_02288 | -
__Ecoli_panGEMs__PGSA181: Phosphatidylglycerol synthase (n-C18:1) | CDP-1,2-dioctadec-11-enoylglycerol + sn-glycerol 3-phosphate(2-) -> cytidine 5'-monophosphate(2-) + hydron + Phosphatidylglycerophosphate (dioctadec-11-enoyl, n-C18:1) | cytosol | - | NDOHLCFO_03445 | -
__Ecoli_panGEMs__PGPP181: Phosphatidylglycerol phosphate phosphatase (n-C18:1) | H2O + Phosphatidylglycerophosphate (dioctadec-11-enoyl, n-C18:1) -> Phosphatidylglycerol (dioctadec-11-enoyl, n-C18:1) + phosphate | cytosol | - | NDOHLCFO_04072 or NDOHLCFO_02612 | -
__Ecoli_panGEMs__LPLIPAL2ATG181: Lysophospholipase L2 (acyltransferase, 2-acyl-glycerophosphoglycerol, n-C18:1) | 2-Acyl-sn-glycero-3-phosphoglycerol (n-C18:1) + Phosphatidylglycerol (dioctadec-11-enoyl, n-C18:1) -> Acyl phosphatidylglycerol (n-C18:1) + sn-glycero-3-phosphoglycerol(1-) | cytosol | - | NDOHLCFO_01486 | -
__Ecoli_panGEMs__LPLIPAL2ATE181: Lysophospholipase L2 (acyltransferase, 2-acyl-glycerophosphoethanolamine, n-C18:1) | 2-Acyl-sn-glycero-3-phosphoethanolamine (n-C18:1) + Phosphatidylglycerol (dioctadec-11-enoyl, n-C18:1) -> Acyl phosphatidylglycerol (n-C18:1) + glycerophosphatidylethanolamine | cytosol | - | NDOHLCFO_01486 | -
__Ecoli_panGEMs__CFAS180G: Cyclopropane fatty acid synthase (Phosphatidylglycerol, n-C18:0) | 2 (S)-S-adenosyl-L-methionine + Phosphatidylglycerol (dioctadec-11-enoyl, n-C18:1) -> 2 S-adenosyl-L-homocysteine zwitterion + Cyclopropane phosphatidylglycerol (dioctadec-11,12-cyclo-anoyl, n-C18:0 cyclo) + 2 hydron | cytosol | - | NDOHLCFO_03699 | -
__Ecoli_panGEMs__PSSA181: Phosphatidylserine syntase (n-C18:1) | CDP-1,2-dioctadec-11-enoylglycerol + L-serine -> cytidine 5'-monophosphate(2-) + hydron + Phosphatidylserine (dioctadec-11-enoyl, n-C18:1) | cytosol | - | NDOHLCFO_00208 | -
__Ecoli_panGEMs__RNDR2b: Ribonucleoside-diphosphate reductase (GDP) (glutaredoxin) | GDP(3-) + Glutaredoxin (reduced) -> dGDP(3-) + Glutaredoxin (oxidized) + H2O | cytosol | - | (NDOHLCFO_03066 and NDOHLCFO_00273 and NDOHLCFO_00274) or (NDOHLCFO_00273 and NDOHLCFO_00274 and NDOHLCFO_03266) or (NDOHLCFO_00273 and NDOHLCFO_00274 and NDOHLCFO_03707) or (NDOHLCFO_00273 and NDOHLCFO_00274 and NDOHLCFO_01271) | -
__Ecoli_panGEMs__PSSA161: Phosphatidylserine syntase (n-C16:1) | CDP-1,2-dihexadec-9-enoylglycerol + L-serine -> cytidine 5'-monophosphate(2-) + hydron + Phosphatidylserine (dihexadec-9-enoyl, n-C16:1) | cytosol | - | NDOHLCFO_00208 | -
__Ecoli_panGEMs__PGSA161: Phosphatidylglycerol synthase (n-C16:1) | CDP-1,2-dihexadec-9-enoylglycerol + sn-glycerol 3-phosphate(2-) -> cytidine 5'-monophosphate(2-) + hydron + Phosphatidylglycerophosphate (dihexadec-9-enoyl, n-C16:1) | cytosol | - | NDOHLCFO_03445 | -
__Ecoli_panGEMs__PGPP161: Phosphatidylglycerol phosphate phosphatase (n-C16:1) | H2O + Phosphatidylglycerophosphate (dihexadec-9-enoyl, n-C16:1) -> Phosphatidylglycerol (dihexadec-9-enoyl, n-C16:1) + phosphate | cytosol | - | NDOHLCFO_02612 or NDOHLCFO_04072 | -
__Ecoli_panGEMs__FDMO4: FMNH2-dependent monooxygenase (butanesulfonate) | butane-1-sulfonate + FMNH2(2-) + dioxygen -> butanal + FMN + H2O + hydron + sulfite | cytosol | - | NDOHLCFO_03152 | -
__Ecoli_panGEMs__FE3HOXR2: Fe(III)hydroxamate reductase | 2 Fe(III)hydroxamate + FMNH2(2-) -> 2 iron(2+) + 2 Fe(III)hydoxamate, unloaded + FMN + 2 hydron | cytosol | - | - | -
__Ecoli_panGEMs__FDMO6: FMNH2-dependent monooxygenase (sulfoacetate) | FMNH2(2-) + dioxygen + sulfonatoacetate -> FMN + glyoxylate + H2O + hydron + sulfite | cytosol | - | NDOHLCFO_03152 | -
__Ecoli_panGEMs__FECRMR2: Ferrichrome reductase | 2 Ferrichrome + FMNH2(2-) -> 2 iron(2+) + 2 Ferrichrome minus Fe(III) + FMN + 2 hydron | cytosol | - | - | -
__Ecoli_panGEMs__ARBTNR2: Aerobactin reductase | 2 Aerobactin + FMNH2(2-) -> 2 aerobactinate(3-) + 2 iron(2+) + FMN + 2 hydron | cytosol | - | - | -
__Ecoli_panGEMs__FEOXAMR2: Ferroxamine reductase | 2 Generic ferrioxamine-Fe-III + FMNH2(2-) -> 2 iron(2+) + 2 Ferroxamine minus Fe(3) + FMN + 2 hydron | cytosol | - | NDOHLCFO_02079 | -
__Ecoli_panGEMs__FEENTERR2: Fe-enterobactin reduction (Fe(III)-unloading) | 2 Fe-enterobactin + FMNH2(2-) -> 2 enterobactin + 2 iron(2+) + FMN + 2 hydron | cytosol | - | - | -
__Ecoli_panGEMs__FDMO2: FMNH2-dependent monooxygenase (methanesulfonate) | FMNH2(2-) + methanesulfonate + dioxygen -> formaldehyde + FMN + H2O + hydron + sulfite | cytosol | - | NDOHLCFO_03152 | -
__Ecoli_panGEMs__CPGNR2: Coprogen(Fe(III)) reductase | 2 Coprogen + FMNH2(2-) -> 2 Coprogen unloaded (no Fe(III)) + 2 iron(2+) + FMN + 2 hydron | cytosol | - | - | -
__Ecoli_panGEMs__DHNPA2r: Dihydroneopterin aldolase reversible | Dihydroneopterin <-> 2-amino-6-(hydroxymethyl)-7,8-dihydropteridin-4-ol + (Z)-1,2-ethenediol | cytosol | - | NDOHLCFO_00658 | -
__Ecoli_panGEMs__CDAPPA120: CDP-Diacylglycerol pyrophostatase (n-C12:0) | CDP-1,2-didodecanoylglycerol + H2O -> cytidine 5'-monophosphate(2-) + 2 hydron + 1,2-didodecanoyl-sn-glycerol 3-phosphate | cytosol | - | NDOHLCFO_01581 | -
__Ecoli_panGEMs__PSSA120: Phosphatidylserine syntase (n-C12:0) | CDP-1,2-didodecanoylglycerol + L-serine -> cytidine 5'-monophosphate(2-) + hydron + Phosphatidylserine (didodecanoyl, n-C12:0) | cytosol | - | NDOHLCFO_00208 | -
__Ecoli_panGEMs__APG3PAT181: Acyl-phosphate:glycerol-3-phosphate acyltransferase (C18:1) | sn-glycerol 3-phosphate(2-) + Octadecanoyl-phosphate (n-C18:1) -> 1-octadec-11-enoyl-sn-glycerol 3-phosphate + hydron + phosphate | cytosol | - | NDOHLCFO_00659 | -
__Ecoli_panGEMs__APH181: Acylphosphatase (C18:1) | H2O + Octadecanoyl-phosphate (n-C18:1) -> 2 hydron + oleate + phosphate | cytosol | - | NDOHLCFO_03185 | -
__Ecoli_panGEMs__2AGPGAT181: 2-acyl-glycerophospho-glycerol acyltransferase (n-C18:1) | 2-Acyl-sn-glycero-3-phosphoglycerol (n-C18:1) + ATP(4-) + oleate -> adenosine 5'-monophosphate(2-) + Phosphatidylglycerol (dioctadec-11-enoyl, n-C18:1) + diphosphate(3-) | cytosol | - | NDOHLCFO_00439 | -
__Ecoli_panGEMs__2AGPEAT181: 2-acyl-glycerophospho-ethanolamine acyltransferase (n-C18:1) | 2-Acyl-sn-glycero-3-phosphoethanolamine (n-C18:1) + ATP(4-) + oleate -> adenosine 5'-monophosphate(2-) + Phosphatidylethanolamine (dioctadec-11-enoyl, n-C18:1) + diphosphate(3-) | cytosol | - | NDOHLCFO_00439 | -
__Ecoli_panGEMs__METSOXR1: L-methionine-S-oxide reductase | L-methionine (S)-S-oxide + Reduced thioredoxin -> H2O + L-methionine + Oxidized thioredoxin | cytosol | - | (NDOHLCFO_00205 and NDOHLCFO_01962) or (NDOHLCFO_01443 and NDOHLCFO_01962) or (NDOHLCFO_01199 and NDOHLCFO_00205) or (NDOHLCFO_01199 and NDOHLCFO_01443) | -
__Ecoli_panGEMs__METSOXR2: L-methionine-R-sulfoxide reductase | L-methionine (R)-S-oxide + Reduced thioredoxin -> H2O + L-methionine + Oxidized thioredoxin | cytosol | - | (NDOHLCFO_00205 and NDOHLCFO_03578) or (NDOHLCFO_01443 and NDOHLCFO_03578) or (NDOHLCFO_03525 and NDOHLCFO_01443) or (NDOHLCFO_03525 and NDOHLCFO_00205) | -
__Ecoli_panGEMs__RNDR2: Ribonucleoside-diphosphate reductase (GDP) | GDP(3-) + Reduced thioredoxin -> dGDP(3-) + H2O + Oxidized thioredoxin | cytosol | - | (NDOHLCFO_01443 and NDOHLCFO_04551 and NDOHLCFO_04552) or (NDOHLCFO_00205 and NDOHLCFO_04551 and NDOHLCFO_04552) | -
__Ecoli_panGEMs__THIORDXi: Hydrogen peroxide reductase (thioredoxin) | hydrogen peroxide + Reduced thioredoxin -> 2 H2O + Oxidized thioredoxin | cytosol | - | (NDOHLCFO_01443 and NDOHLCFO_00099) or NDOHLCFO_03647 or (NDOHLCFO_00205 and NDOHLCFO_00099) | -
__Ecoli_panGEMs__DSBDR: DsbD reductase | Fused thiol:disulfide interchange protein (oxidized) + Reduced thioredoxin -> Fused thiol:disulfide interchange protein (reduced) + Oxidized thioredoxin | cytosol | - | (NDOHLCFO_00205 and NDOHLCFO_01865) or (NDOHLCFO_01443 and NDOHLCFO_01865) | -
__Ecoli_panGEMs__HEMEOS: Heme O synthase | 2-trans,6-trans-farnesyl diphosphate(3-) + H2O + ferroheme b(2-) -> ferroheme o(2-) + diphosphate(3-) | cytosol | - | NDOHLCFO_02622 | -
ICHORS:2: isochorismate synthase | chorismate(2-) -> isochorismate(2-) | cytosol | - | NDOHLCFO_02759 | -
__Ecoli_panGEMs__DNMPPA: Dihydroneopterin monophosphate dephosphorylase | 7,8-dihydroneopterin 3'-phosphate(2-) + H2O -> Dihydroneopterin + phosphate | cytosol | - | - | -
__Ecoli_panGEMs__DHNPTE: Dihydroneopterin epimerase | Dihydroneopterin <-> 7,8-dihydromonapterin | cytosol | - | NDOHLCFO_00658 | -
__Ecoli_panGEMs__CYANST: Cyanide sulfurtransferase | hydrogen cyanide + Thiosulfate -> hydron + sulfite + thiocyanate | cytosol | - | NDOHLCFO_01020 or NDOHLCFO_00266 or NDOHLCFO_00144 | -
__Ecoli_panGEMs__GMAND: GDP-D-mannose dehydratase | GDP-alpha-D-mannose(2-) -> Ecoli_panGEMs__gdpofuc_DUP1 + H2O | cytosol | - | NDOHLCFO_04319 | -
__Ecoli_panGEMs__GDMANE: GDP-4-dehydro-6-deoxy-D-mannose epimerase | Ecoli_panGEMs__gdpofuc_DUP1 -> GDP-4-dehydro-6-deoxy-alpha-D-mannose(2-) | cytosol | - | NDOHLCFO_04318 | -
GLUN_1: glutaminase | L-glutamine + H2O -> L-glutamate(1-) + ammonium | cytosol | - | NDOHLCFO_02678 or NDOHLCFO_03840 | -
__Ecoli_panGEMs__TDPAGTA: DTDP-4-amino-4,6-dideoxy-D-glucose transaminase | dTDP-4-dehydro-6-deoxy-alpha-D-glucose(2-) + L-glutamate(1-) -> 2-oxoglutarate(2-) + DTDP-4-amino-4,6-dideoxy-D-galactose | cytosol | - | NDOHLCFO_01452 | -
__Ecoli_panGEMs__ASCBPL: L-ascorbate 6-phosphate lactonase | L-ascorbate-6-phosphate + H2O -> 3-dehydro-L-gulonate 6-phosphate + hydron | cytosol | - | NDOHLCFO_01931 | -
PPTHpp: Phosphonate hydrogenase (periplasm) | H2O + hydrogenphosphite -> dihydrogen + phosphate | periplasm | - | NDOHLCFO_02578 | -
__Ecoli_panGEMs__CYANSTpp: Cyanide sulfurtransferase (periplasmic) | hydrogen cyanide + Thiosulfate -> hydron + sulfite + thiocyanate | periplasm | - | NDOHLCFO_04042 | -
SPODMpp: superoxide dismutase | 2 hydron + 2 superoxide -> hydrogen peroxide + dioxygen | periplasm | 1.15.1.1 | NDOHLCFO_03715 | -
__Ecoli_panGEMs__LIPAHT2ex: Core oligosaccharide lipid A:hexadecanoate transferase (n-C16:0) (extracellular membrane) | Core oligosaccharide lipid A + hydron + hexadecanoate -> H2O + Hepta-acylated core oligosaccharide lipid A (E. coli) | extracellular space | - | NDOHLCFO_02789 | -
__Ecoli_panGEMs__LIPAHTex: Lipid A:hexadecanoate transferase (n-C16:0) (extracellular membrane) | hydron + hexadecanoate + (Kdo)2-lipid A(6-) (E. coli) -> H2O + Hepta-acylated KDO(2)-lipid (A) | extracellular space | - | NDOHLCFO_02789 | -
__Ecoli_panGEMs__ECAP1pp: Enterobacterial common antigen polymerase (periplasm) | 2 alpha-D-FucNAc4-(1->4)-beta-D-ManNAcA-(1->4)-D-GlcNAc-undecaprenyl diphosphate(3-) -> (enterobacterial common antigen)x2 undecaprenyl-diphosphate + hydron + ditrans,polycis-undecaprenyl diphosphate(3-) | periplasm | - | NDOHLCFO_01446 and NDOHLCFO_01455 | -
__Ecoli_panGEMs__ECAP2pp: Enterobacterial common antigen polymerase (periplasm) | (enterobacterial common antigen)x2 undecaprenyl-diphosphate + alpha-D-FucNAc4-(1->4)-beta-D-ManNAcA-(1->4)-D-GlcNAc-undecaprenyl diphosphate(3-) -> (enterobacterial common antigen)x3 undecaprenyl-diphosphate + hydron + ditrans,polycis-undecaprenyl diphosphate(3-) | periplasm | - | NDOHLCFO_01446 and NDOHLCFO_01455 | -
__Ecoli_panGEMs__ECAP3pp: Enterobacterial common antigen polymerase (periplasm) | (enterobacterial common antigen)x3 undecaprenyl-diphosphate + alpha-D-FucNAc4-(1->4)-beta-D-ManNAcA-(1->4)-D-GlcNAc-undecaprenyl diphosphate(3-) -> (enterobacterial common antigen)x4 undecaprenyl-diphosphate + hydron + ditrans,polycis-undecaprenyl diphosphate(3-) | periplasm | - | NDOHLCFO_01446 and NDOHLCFO_01455 | -
__Ecoli_panGEMs__ECA4OALpp: Enterobacterial common antigen (x4) O-antigen ligase (periplasm) | Core oligosaccharide lipid A + (enterobacterial common antigen)x4 undecaprenyl-diphosphate -> (enterobacterial common antigen)x4 core oligosaccharide lipid A + hydron + ditrans,polycis-undecaprenyl diphosphate(3-) | periplasm | - | GAP | -
__Ecoli_panGEMs__COLIPAKpp: Lipid A core kinase (periplasm) | Core oligosaccharide lipid A + ditrans,polycis-undecaprenyl diphosphate(3-) -> Core oligosaccharide lipid A diphosphate + ditrans,polycis-undecaprenyl phosphate(2-) | periplasm | - | NDOHLCFO_04436 | -
__Ecoli_panGEMs__FE3HOXR3: Fe(III)hydroxamate reductase | 2 Fe(III)hydroxamate + 1,5-dihydroriboflavin -> 2 iron(2+) + 2 Fe(III)hydoxamate, unloaded + 2 hydron + riboflavin | cytosol | - | - | -
__Ecoli_panGEMs__FEENTERR3: Fe-enterobactin reduction (Fe(III)-unloading) | 2 Fe-enterobactin + 1,5-dihydroriboflavin -> 2 enterobactin + 2 iron(2+) + 2 hydron + riboflavin | cytosol | - | - | -
__Ecoli_panGEMs__LA4NTpp: 4-amino-4-deoxy-L-arabinotransferase (LPS lipid A modification, periplasmic face of membrane)) | Core oligosaccharide lipid A + Undecaprenyl phosphate-4-amino-4-deoxy-L-arabinose -> 4-Amino-4-deoxy-L-arabinose modified core oligosaccharide lipid A + ditrans,polycis-undecaprenyl phosphate(2-) | periplasm | - | NDOHLCFO_04575 | -
__Ecoli_panGEMs__AGM4PA: N-Acetyl-D-glucosamine(anhydrous)N-Acetylmuramyl-tetrapeptide amidase | N-Acetyl-D-glucosamine(anhydrous)N-Acetylmuramyl-tetrapeptide + H2O -> L-alanine-D-glutamate-meso-2,6-diaminoheptanedioate-D-alanine + N-Acetyl-D-glucosamine(anhydrous)N-Acetylmuramic acid | cytosol | - | NDOHLCFO_02219 | -
__Ecoli_panGEMs__4PCP: Tetrapeptide L,D-carboxypeptidase | L-alanine-D-glutamate-meso-2,6-diaminoheptanedioate-D-alanine + H2O -> L-alanine-D-glutamate-meso-2,6-diaminoheptanedioate + D-alanine | cytosol | - | NDOHLCFO_04245 | -
__Ecoli_panGEMs__LADGMDH: L-alanyl-gamma-D-glutamyl-meso-diaminopimelate hydrolase | L-alanine-D-glutamate-meso-2,6-diaminoheptanedioate + H2O -> meso-2,6-diaminopimelic acid dizwitterion + L-alanyl-D-glutamate(1-) | cytosol | - | NDOHLCFO_04024 | -
__Ecoli_panGEMs__UM3PL: UDP-N-acetylmuramate:L-alanyl-gamma-D-glutamyl-meso-diaminopimelate ligase | L-alanine-D-glutamate-meso-2,6-diaminoheptanedioate + ATP(4-) + UDP-N-acetyl-alpha-D-muramate(3-) -> ADP(3-) + hydron + phosphate + UDP-N-acetyl-alpha-D-muramoyl-L-alanyl-D-gamma-glutamyl-meso-2,6-diaminoheptanedioate(4-) | cytosol | - | NDOHLCFO_01972 | -
__Ecoli_panGEMs__DAAD: D-Amino acid dehydrogenase | D-alanine + FAD + H2O -> FADH2(2-) + ammonium + pyruvate | cytosol | - | NDOHLCFO_04249 | -
__Ecoli_panGEMs__UM4PL: UDP-N-acetylmuramate:L-alanyl-gamma-D-glutamyl-meso-diaminopimelate-D-alanine ligase | L-alanine-D-glutamate-meso-2,6-diaminoheptanedioate-D-alanine + ATP(4-) + UDP-N-acetyl-alpha-D-muramate(3-) -> ADP(3-) + hydron + phosphate + UDP-N-acetylmuramoyl-L-alanyl-D-gamma-glutamyl-meso-2,6-diaminopimelate-D-alanine | cytosol | - | NDOHLCFO_01972 | -
__Ecoli_panGEMs__UM4PCP: UDP-N-acetylmuramoyl-L-alanyl-D-gamma-glutamyl-meso-2,6-diaminopimelate-D-alanine L,D-carboxypeptidase | H2O + UDP-N-acetylmuramoyl-L-alanyl-D-gamma-glutamyl-meso-2,6-diaminopimelate-D-alanine -> D-alanine + UDP-N-acetyl-alpha-D-muramoyl-L-alanyl-D-gamma-glutamyl-meso-2,6-diaminoheptanedioate(4-) | cytosol | - | NDOHLCFO_04245 | -
__Ecoli_panGEMs__AGMH: N-Acetyl-D-glucosamine(anhydrous)N-Acetylmuramyl beta -1,4-N-acetylglucosaminidase | N-Acetyl-D-glucosamine(anhydrous)N-Acetylmuramic acid + H2O -> N-acetyl-D-glucosamine + 1,6-anhydro-N-acetyl-beta-muramate | cytosol | - | NDOHLCFO_03308 | -
__Ecoli_panGEMs__DAPAL: 2,3-diaminopropionate amonnia lyase | 2,3-diaminopropionate + H2O -> 2 ammonium + pyruvate | cytosol | - | NDOHLCFO_00482 | -
__Ecoli_panGEMs__ARBTNR3: Aerobactin reductase | 2 Aerobactin + 1,5-dihydroriboflavin -> 2 aerobactinate(3-) + 2 iron(2+) + 2 hydron + riboflavin | cytosol | - | - | -
__Ecoli_panGEMs__FEOXAMR3: Ferroxamine reductase | 2 Generic ferrioxamine-Fe-III + 1,5-dihydroriboflavin -> 2 iron(2+) + 2 Ferroxamine minus Fe(3) + 2 hydron + riboflavin | cytosol | - | NDOHLCFO_02079 | -
__Ecoli_panGEMs__FECRMR3: Ferrichrome reductase | 2 Ferrichrome + 1,5-dihydroriboflavin -> 2 iron(2+) + 2 Ferrichrome minus Fe(III) + 2 hydron + riboflavin | cytosol | - | - | -
__Ecoli_panGEMs__CPGNR3: Coprogen(Fe(III)) reductase | 2 Coprogen + 1,5-dihydroriboflavin -> 2 Coprogen unloaded (no Fe(III)) + 2 iron(2+) + 2 hydron + riboflavin | cytosol | - | - | -
__Ecoli_panGEMs__AAMYL: Alpha-amylase | 1,4-alpha-D-glucan -> Maltohexaose | cytosol | - | NDOHLCFO_03430 | -
__Ecoli_panGEMs__AAMYLpp: Alpha-amylase (periplasm) | 1,4-alpha-D-glucan -> Maltohexaose | periplasm | - | NDOHLCFO_01223 | -
__Ecoli_panGEMs__AGM4PCP: N-Acetyl-D-glucosamine(anhydrous)N-Acetylmuramyl-tetrapeptide L,D-carboxypeptidase | N-Acetyl-D-glucosamine(anhydrous)N-Acetylmuramyl-tetrapeptide + H2O -> D-alanine + N-Acetyl-D-glucosamine(anhydrous)N-Acetylmuramyl-tripeptide | cytosol | - | NDOHLCFO_04245 | -
__Ecoli_panGEMs__AGM3PA: N-Acetyl-D-glucosamine(anhydrous)N-Acetylmuramyl-tripeptide amidase | N-Acetyl-D-glucosamine(anhydrous)N-Acetylmuramyl-tripeptide + H2O -> L-alanine-D-glutamate-meso-2,6-diaminoheptanedioate + N-Acetyl-D-glucosamine(anhydrous)N-Acetylmuramic acid | cytosol | - | NDOHLCFO_02219 | -
__Ecoli_panGEMs__AGM3PH: N-Acetyl-D-glucosamine(anhydrous)N-Acetylmuramyl-tripeptide beta -1,4-N-acetylglucosaminidase | N-Acetyl-D-glucosamine(anhydrous)N-Acetylmuramyl-tripeptide + H2O -> N-acetyl-D-glucosamine + 1,6-anhydrous-N-Acetylmuramyl-tripeptide | cytosol | - | NDOHLCFO_03308 | -
__Ecoli_panGEMs__AM3PA: Anhydrous-N-Acetylmuramyl-tripeptide amidase | 1,6-anhydrous-N-Acetylmuramyl-tripeptide + H2O -> L-alanine-D-glutamate-meso-2,6-diaminoheptanedioate + 1,6-anhydro-N-acetyl-beta-muramate | cytosol | - | NDOHLCFO_02219 | -
__Ecoli_panGEMs__SELNPS: Selenophosphate synthase | ATP(4-) + H2O + selanide -> adenosine 5'-monophosphate(2-) + phosphate + Selenophosphate | cytosol | - | NDOHLCFO_03592 | -
__Ecoli_panGEMs__R08224: selenophosphate:O-phospho-L-seryl-tRNASec selenium transferase | Ecoli_panGEMs__C16638 + H2O + Selenophosphate -> 2 phosphate + Ecoli_panGEMs__sectrna | cytosol | - | NDOHLCFO_01247 | -
__Ecoli_panGEMs__UPLA4FNT: Undecaprenyl phosphate-L-Ara4FN transferase | ditrans,polycis-undecaprenyl phosphate(2-) + UDP-4-deoxy-4-formamido-beta-L-arabinopyranose(2-) -> Undecaprenyl phosphate-4-amino-4-formyl-L-arabinose + UDP(3-) | cytosol | - | NDOHLCFO_04572 | -
__Ecoli_panGEMs__UPLA4FNF: Undecaprenyl phosphate-L-Ara4FN formylase | H2O + Undecaprenyl phosphate-4-amino-4-formyl-L-arabinose -> formate + Undecaprenyl phosphate-4-amino-4-deoxy-L-arabinose | cytosol | - | NDOHLCFO_04574 | -
__Ecoli_panGEMs__HEPT2: Heptosyltransferase II (LPS core synthesis) | ADP-L-glycero-beta-D-manno-heptose(2-) + heptosyl-(KDO)2-lipid A(6-) -> ADP(3-) + hydron + Heptosyl-heptosyl-kdo2-lipidA | cytosol | - | NDOHLCFO_01280 | -
__Ecoli_panGEMs__HEPK1: LPS heptose kinase I (LPS core synthesis) | ATP(4-) + Heptosyl-heptosyl-kdo2-lipidA -> ADP(3-) + hydron + Phospho-heptosyl-heptosyl-kdo2-lipidA | cytosol | - | NDOHLCFO_01288 | -
__Ecoli_panGEMs__HEPT3: Heptosyltransferase III (LPS core synthesis) | ADP-L-glycero-beta-D-manno-heptose(2-) + Phospho-heptosyl-heptosyl-kdo2-lipidA -> ADP(3-) + hydron + Heptosyl-phospho-heptosyl-heptosyl-kdo2-lipidA | cytosol | - | NDOHLCFO_01290 | -
__Ecoli_panGEMs__HEPK2: LPS heptose kinase II (LPS core synthesis) | ATP(4-) + Heptosyl-phospho-heptosyl-heptosyl-kdo2-lipidA -> ADP(3-) + hydron + Phospho-heptosyl-phospho-heptosyl-heptosyl-kdo2-lipidA | cytosol | - | GAP | -
__Ecoli_panGEMs__MOAT3C: 3-deoxy-D-manno-octulosonic acid transferase III (LPS core biosynthesis) | CMP-3-deoxy-beta-D-manno-octulosonate(2-) + Phospho-heptosyl-phospho-heptosyl-heptosyl-kdo2-lipidA -> cytidine 5'-monophosphate(2-) + hydron + Kdo-phospho-heptosyl-phospho-heptosyl-heptosyl-kdo2-lipidA | cytosol | - | GAP | -
__Ecoli_panGEMs__RHAT1: Rhamnosyltransferase I (LPS core biosynthesis) | dTDP-6-deoxy-beta-L-mannose(2-) + Kdo-phospho-heptosyl-phospho-heptosyl-heptosyl-kdo2-lipidA -> dTDP(3-) + hydron + Inner core oligosaccharide lipid A (E coli) | cytosol | - | GAP | -
__Ecoli_panGEMs__GLCTR1: Glucosyltransferase I (LPS core synthesis) | Inner core oligosaccharide lipid A (E coli) + UDP-alpha-D-glucose(2-) -> Glucosyl-inner core oligosaccharide lipid A + hydron + UDP(3-) | cytosol | - | NDOHLCFO_01289 | -
__Ecoli_panGEMs__GALT1: Galactosyltransferase I (LPS core synthesis) | Glucosyl-inner core oligosaccharide lipid A + UDP-alpha-D-glucose(2-) -> Galactosyl-glucosyl-inner core oligosaccharide lipid A + hydron + UDP(3-) | cytosol | - | GAP | -
__Ecoli_panGEMs__GLCTR2: Glucosyltransferase II (LPS core synthesis) | Galactosyl-glucosyl-inner core oligosaccharide lipid A + UDP-alpha-D-glucose(2-) -> Glucosyl-galactosyl-glucosyl-inner core oligosaccharide lipid A + hydron + UDP(3-) | cytosol | - | GAP | -
__Ecoli_panGEMs__GLCTR3: Glucosyltransferase III (LPS core synthesis) | Glucosyl-galactosyl-glucosyl-inner core oligosaccharide lipid A + UDP-alpha-D-glucose(2-) -> Glucosyl-glucosyl-galactosyl-glucosyl-inner core oligosaccharide lipid A + hydron + UDP(3-) | cytosol | - | GAP | -
__Ecoli_panGEMs__HEPT4: Heptosyltransferase IV (LPS core synthesis) | ADP-L-glycero-beta-D-manno-heptose(2-) + Glucosyl-glucosyl-galactosyl-glucosyl-inner core oligosaccharide lipid A -> ADP(3-) + Core oligosaccharide lipid A + hydron | cytosol | - | GAP | -
ATPM:2: ATP maintenance requirement | ATP(4-) + H2O -> ADP(3-) + hydron + phosphate | cytosol | - | NDOHLCFO_02816 or NDOHLCFO_01895 | -
__Ecoli_panGEMs__PRAIS: Phosphoribosylaminoimidazole synthase | ATP(4-) + 2-formamido-N(1)-(5-O-phosphonato-beta-D-ribosyl)acetamidine -> ADP(3-) + 5-amino-1-(5-phospho-D-ribosyl)imidazole + 2 hydron + phosphate | cytosol | - | NDOHLCFO_00120 | -
__Ecoli_panGEMs__AIRC2: Phosphoribosylaminoimidazole carboxylase | 5-amino-1-(5-phospho-D-ribosyl)imidazole + ATP(4-) + hydrogencarbonate -> 5-carboxylatoamino-1-(5-O-phosphonato-D-ribosyl)imidazole(3-) + ADP(3-) + hydron + phosphate | cytosol | - | NDOHLCFO_02707 | -
__Ecoli_panGEMs__PLIPA1E140pp: Phospholipase A1 (phosphatidylethanolamine, n-C14:0) (periplasm) | H2O + Phosphatidylethanolamine (ditetradecanoyl, n-C14:0) -> PE(0:0/14:0) + hydron + tetradecanoate | periplasm | - | NDOHLCFO_01482 | -
__Ecoli_panGEMs__PLIPA1E161pp: Phospholipase A1 (phosphatidylethanolamine, n-C16:1) (periplasm) | H2O + Phosphatidylethanolamine (dihexadec-9enoyl, n-C16:1) -> 2-Acyl-sn-glycero-3-phosphoethanolamine (n-C16:1) + hydron + palmitoleate | periplasm | - | NDOHLCFO_01482 | -
__Ecoli_panGEMs__LPLIPAL2G161: Lysophospholipase L2 (2-acylglycerophosphoglycerol, n-C16:1) | 2-Acyl-sn-glycero-3-phosphoglycerol (n-C16:1) + H2O -> sn-glycero-3-phosphoglycerol(1-) + hydron + palmitoleate | cytosol | - | NDOHLCFO_01486 | -
__Ecoli_panGEMs__LPLIPAL2G181: Lysophospholipase L2 (2-acylglycerophosphoglycerol, n-C18:1) | 2-Acyl-sn-glycero-3-phosphoglycerol (n-C18:1) + H2O -> sn-glycero-3-phosphoglycerol(1-) + hydron + oleate | cytosol | - | NDOHLCFO_01486 | -
__Ecoli_panGEMs__LPLIPAL2E141: Lysophospholipase L2 (2-acylglycerophosphoethanolamine, n-C14:1) | 2-Acyl-sn-glycero-3-phosphoethanolamine (n-C14:1) + H2O -> glycerophosphatidylethanolamine + hydron + myristoleate | cytosol | - | NDOHLCFO_01486 | -
__Ecoli_panGEMs__LPLIPAL2E161: Lysophospholipase L2 (2-acylglycerophosphoethanolamine, n-C16:1) | 2-Acyl-sn-glycero-3-phosphoethanolamine (n-C16:1) + H2O -> glycerophosphatidylethanolamine + hydron + palmitoleate | cytosol | - | NDOHLCFO_01486 | -
__Ecoli_panGEMs__LPLIPAL2E181: Lysophospholipase L2 (2-acylglycerophosphoethanolamine, n-C18:1) | 2-Acyl-sn-glycero-3-phosphoethanolamine (n-C18:1) + H2O -> glycerophosphatidylethanolamine + hydron + oleate | cytosol | - | NDOHLCFO_01486 | -
__Ecoli_panGEMs__LPLIPAL2G180: Lysophospholipase L2 (2-acylglycerophosphoglycerol, n-C18:0) | 2-Acyl-sn-glycero-3-phosphoglycerol (n-C18:0) + H2O -> sn-glycero-3-phosphoglycerol(1-) + hydron + octadecanoate | cytosol | - | NDOHLCFO_01486 | -
__Ecoli_panGEMs__LPLIPAL2G141: Lysophospholipase L2 (2-acylglycerophosphoglycerol, n-C14:1) | 2-Acyl-sn-glycero-3-phosphoglycerol (n-C14:1) + H2O -> sn-glycero-3-phosphoglycerol(1-) + hydron + myristoleate | cytosol | - | NDOHLCFO_01486 | -
__Ecoli_panGEMs__PLIPA1E120pp: Phospholipase A1 (phosphatidylethanolamine, n-C12:0) (periplasm) | H2O + Phosphatidylethanolamine (didodecanoyl, n-C12:0) -> 2-Acyl-sn-glycero-3-phosphoethanolamine (n-C12:0) + dodecanoate + hydron | periplasm | - | NDOHLCFO_01482 | -
__Ecoli_panGEMs__ALPATE160pp: Apolipoprotein N-acyltransferase (phosphatidylethanolamine, periplasm) | Applipoprotein + 1,2-dihexadecanoyl-sn-glycero-3-phosphoethanolamine zwitterion -> 2-hexadecanoyl-sn-glycero-3-phosphoethanolamine zwitterion + Lipoprotein | periplasm | - | NDOHLCFO_03683 and NDOHLCFO_02822 | -
__Ecoli_panGEMs__PLIPA1E181pp: Phospholipase A1 (phosphatidylethanolamine, n-C18:1) (periplasm) | H2O + Phosphatidylethanolamine (dioctadec-11-enoyl, n-C18:1) -> 2-Acyl-sn-glycero-3-phosphoethanolamine (n-C18:1) + hydron + oleate | periplasm | - | NDOHLCFO_01482 | -
__Ecoli_panGEMs__PGPP140pp: Phosphatidylglycerol phosphate phosphatase (periplasm, n-C14:0) | H2O + Phosphatidylglycerophosphate (ditetradecanoyl, n-C14:0) -> Phosphatidylglycerol (ditetradecanoyl, n-C14:0) + phosphate | periplasm | - | NDOHLCFO_02612 or NDOHLCFO_04072 | -
__Ecoli_panGEMs__PLIPA1G140pp: Phospholipase A1 (phosphatidylglycerol, n-C14:0) (periplasm) | H2O + Phosphatidylglycerol (ditetradecanoyl, n-C14:0) -> 2-Acyl-sn-glycero-3-phosphoglycerol (n-C14:0) + hydron + tetradecanoate | periplasm | - | NDOHLCFO_01482 | -
__Ecoli_panGEMs__PLIPA2G140pp: Phospholipase A2 (phosphatidylglycerol, n-C14:0) (periplasm) | H2O + Phosphatidylglycerol (ditetradecanoyl, n-C14:0) -> 1-tetradecanoyl-sn-glycero-3-phospho-(1'-sn-glycerol)(1-) + hydron + tetradecanoate | periplasm | - | NDOHLCFO_01482 | -
__Ecoli_panGEMs__CLPNS140pp: Cardiolipin synthase (periplasmic, n-C14:0) | 2 Phosphatidylglycerol (ditetradecanoyl, n-C14:0) <-> Cardiolipin (tetratetradecanoyl, n-C14:0) + glycerol | periplasm | - | NDOHLCFO_04182 or NDOHLCFO_03006 | -
__Ecoli_panGEMs__CLPNH140pp: Cardiolipin hydrolase (periplasm, n-C14:0) | Cardiolipin (tetratetradecanoyl, n-C14:0) + H2O -> hydron + 1,2-dimyrsitoylphosphatidate(2-) + Phosphatidylglycerol (ditetradecanoyl, n-C14:0) | periplasm | - | - | -
__Ecoli_panGEMs__PLIPA2A140pp: Phospholipase A2 (phosphatidate, n-C14:0) (periplasm) | H2O + 1,2-dimyrsitoylphosphatidate(2-) -> 1-tetradecanoyl-sn-glycerol 3-phosphate + hydron + tetradecanoate | periplasm | - | NDOHLCFO_01482 | -
__Ecoli_panGEMs__LPLIPAL1A140pp: Lysophospholipase L1 (2-acylglycerophosphotidate, n-C14:0) (periplasm) | 1-tetradecanoyl-sn-glycerol 3-phosphate + H2O -> sn-glycerol 3-phosphate(2-) + hydron + tetradecanoate | periplasm | - | NDOHLCFO_02687 | -
__Ecoli_panGEMs__PLIPA1A140pp: Phospholipase A1 (phosphatidate, n-C14:0) (periplasm) | H2O + 1,2-dimyrsitoylphosphatidate(2-) -> 2-tetradecanoyl-sn-glycerol 3-phosphate + tetradecanoate | periplasm | - | NDOHLCFO_01482 | -
__Ecoli_panGEMs__CLPNS180pp: Cardiolipin synthase (periplasmic, n-C18:0) | 2 Phosphatidylglycerol (dioctadecanoyl, n-C18:0) <-> Cardiolipin (tetraoctadecanoyl, n-C18:0) + glycerol | periplasm | - | NDOHLCFO_04182 or NDOHLCFO_03006 | -
__Ecoli_panGEMs__CLPNH180pp: Cardiolipin hydrolase (periplasm, n-C18:0) | Cardiolipin (tetraoctadecanoyl, n-C18:0) + H2O -> hydron + 1,2-dioctadecanoyl-sn-glycerol 3-phosphate + Phosphatidylglycerol (dioctadecanoyl, n-C18:0) | periplasm | - | - | -
__Ecoli_panGEMs__PAPA180pp: Phosphatidate phosphatase (periplasmic, n-C18:0) | H2O + 1,2-dioctadecanoyl-sn-glycerol 3-phosphate -> 1,2-dioctadecanoyl-sn-glycerol + phosphate | periplasm | - | NDOHLCFO_04072 | -
__Ecoli_panGEMs__PLIPA2A180pp: Phospholipase A2 (phosphatidate, n-C18:0) (periplasm) | H2O + 1,2-dioctadecanoyl-sn-glycerol 3-phosphate -> 1-stearoyl-sn-glycero-3-phosphate(2-) + hydron + octadecanoate | periplasm | - | NDOHLCFO_01482 | -
__Ecoli_panGEMs__PLIPA1A180pp: Phospholipase A1 (phosphatidate, n-C18:0) (periplasm) | H2O + 1,2-dioctadecanoyl-sn-glycerol 3-phosphate -> 2-octadecanoyl-sn-glycerol 3-phosphate + octadecanoate | periplasm | - | NDOHLCFO_01482 | -
__Ecoli_panGEMs__PLIPA1G180pp: Phospholipase A1 (phosphatidylglycerol, n-C18:0) (periplasm) | H2O + Phosphatidylglycerol (dioctadecanoyl, n-C18:0) -> 2-Acyl-sn-glycero-3-phosphoglycerol (n-C18:0) + hydron + octadecanoate | periplasm | - | NDOHLCFO_01482 | -
__Ecoli_panGEMs__PLIPA2G180pp: Phospholipase A2 (phosphatidylglycerol, n-C18:0) (periplasm) | H2O + Phosphatidylglycerol (dioctadecanoyl, n-C18:0) -> 1-octadecanoyl-sn-glycero-3-phospho-(1'-sn-glycerol)(1-) + hydron + octadecanoate | periplasm | - | NDOHLCFO_01482 | -
__Ecoli_panGEMs__CLPNS181pp: Cardiolipin synthase (periplasmic, n-C18:1) | 2 Phosphatidylglycerol (dioctadec-11-enoyl, n-C18:1) <-> Cardiolipin (tetraoctadec-11-enoyl, n-C18:1) + glycerol | periplasm | - | NDOHLCFO_04182 or NDOHLCFO_03006 | -
__Ecoli_panGEMs__CLPNH181pp: Cardiolipin hydrolase (periplasm, n-C18:1) | Cardiolipin (tetraoctadec-11-enoyl, n-C18:1) + H2O -> hydron + 1,2-dioctadec-11-enoyl-sn-glycerol 3-phosphate + Phosphatidylglycerol (dioctadec-11-enoyl, n-C18:1) | periplasm | - | - | -
__Ecoli_panGEMs__PLIPA1A181pp: Phospholipase A1 (phosphatidate, n-C18:1) (periplasm) | H2O + 1,2-dioctadec-11-enoyl-sn-glycerol 3-phosphate -> 2-octadec-11-enoyl-sn-glycerol 3-phosphate + oleate | periplasm | - | NDOHLCFO_01482 | -
__Ecoli_panGEMs__PLIPA2A181pp: Phospholipase A2 (phosphatidate, n-C18:1) (periplasm) | H2O + 1,2-dioctadec-11-enoyl-sn-glycerol 3-phosphate -> 1-octadec-11-enoyl-sn-glycerol 3-phosphate + hydron + oleate | periplasm | - | NDOHLCFO_01482 | -